SsalmonicidaATCC50377 (maureencarey/paradigm): Methylglyoxal Metabolism
Organism: an organism or community that the file does not name
3 reactions and 5 genes.
The model file names no subsystems; reactions are grouped by the subsystem or pathway that their identifiers have in BiGG, VMH, KEGG or MetaCyc, so a group may be only a fragment of its pathway.

1. L-Lactaldehyde:NADP+ 1-oxidoreductase (LALDO3), EC 1.2.1.49, 1.1.1.283
   H+ + Methylglyoxal + Nicotinamide adenine dinucleotide phosphate - reduced -> L-Lactaldehyde + Nicotinamide adenine dinucleotide phosphate  (cytosol)
   Genes: SS50377_13549-t26_1-p1
   Rhea 21751, 21748; KEGG R02260; MetaNetX MNXR101010

2. Hydroxyacylglutathione hydrolase (GLYOX), EC 3.1.2.6
   H2O + (R)-S-Lactoylglutathione -> Reduced glutathione + H+ + D-Lactate  (cytosol)
   Genes: SS50377_18453-t26_1-p1 or SS50377_18786-t26_1-p1
   Rhea 25248, 25247; KEGG R01736; MetaNetX MNXR100353

3. Aldose reductase (methylglyoxal) (ALR2), EC 1.1.1.-
   H+ + Methylglyoxal + Nicotinamide adenine dinucleotide phosphate - reduced -> Acetol cytosol + Nicotinamide adenine dinucleotide phosphate  (cytosol)
   Genes: SS50377_13549-t26_1-p1 or SS50377_14332-t26_1-p1 or SS50377_16291-t26_1-p1
   Rhea 27988, 27989; KEGG R02528; MetaNetX MNXR95788